AGORA 1.03 Eggerthella lenta DSM 2243: Glutamate metabolism
Organism: Eggerthella lenta DSM 2243
7 reactions and 7 genes.

1. glutamate racemase (GLUR), EC 5.1.1.3
   D-Glutamate <-> L-glutamate(1-)  (cytosol)
   Genes: g.1738.peg.2627

2. L-Alanine Transaminase (ALATA_L), EC 2.6.1.2
   2-Oxoglutarate + L-alanine <-> L-glutamate(1-) + pyruvate  (cytosol)
   Genes: g.1738.peg.1224

3. Glutamine Synthetase (GLNS), EC 6.3.1.2
   ATP + L-glutamate(1-) + Ammonium -> ADP + L-glutamine + H+ + phosphate  (cytosol)
   Genes: g.1738.peg.2290 or g.1738.peg.12

4. glutamate synthase (NADPH) (GLUSy), EC 1.4.1.13
   2-Oxoglutarate + L-glutamine + H+ + NADPH -> 2 L-glutamate(1-) + NADP+  (cytosol)
   Genes: g.1738.peg.3158

5. Glutamate Decarboxylase (GLUDC), EC 4.1.1.15
   L-glutamate(1-) + H+ -> 4-Aminobutanoate + CO2  (cytosol)
   Genes: g.1738.peg.249

6. glutamate dehydrogenase (NADP) (GLUDy), EC 1.4.1.13, 1.4.1.3, 1.4.1.4
   L-glutamate(1-) + H2O + NADP+ <-> 2-Oxoglutarate + H+ + NADPH + Ammonium  (cytosol)
   Genes: g.1738.peg.2528

7. 1-pyrroline-5-carboxylate dehydrogenase (P5CD), EC 1.2.1.88, 1.5.1.12
   1-Pyrroline-5-carboxylate + 2 H2O + NAD+ -> L-glutamate(1-) + H+ + NADH  (cytosol)